Bacillus_subtilis_subsp._subtilis_str._168_SEED_model (yw595/SEED): Reactions with no subsystem (part 2 of 3)
Organism: Bacillus subtilis subsp. subtilis str. 168
412 reactions and 300 genes.

reaction | equation | compartment | EC | gene rule | PMID
anteisopentadecanoyl-UDP-glucosyltransferase (diglucosyl) | UDP-glucose + Monoglucosyl-1,2 dianteisopentadecanoylglycerol <=> UDP + Diglucosyl-1,2 dianteisopentadecanoylglycerol | cytosol | - | peg.2198 | -
anteisopentadecanoyl-lipoteichoic acid synthesis (n=24), linked, unsubstituted | 24 CDPglycerol + Diglucosyl-1,2 dianteisopentadecanoylglycerol <=> 24 CMP + Anteisopentadecanoyllipoteichoic acid (n=24), linked, unsubstituted | cytosol | 2.7.8.12 | peg.3579 | -
anteisopentadecanoyl-lipoteichoic acid synthesis (n=24), linked, glucose substituted | 24 UDP-glucose + Anteisopentadecanoyllipoteichoic acid (n=24), linked, unsubstituted <=> 24 UDP + Anteisopentadecanoyllipoteichoic acid (n=24), linked, glucose substituted | cytosol | 2.4.1.52 | peg.3580 | -
anteisopentadecanoyl-lipoteichoic acid synthesis (n=24), linked, N-acetylglucosamine substituted | 24 UDP-N-acetylglucosamine + Anteisopentadecanoyllipoteichoic acid (n=24), linked, unsubstituted <=> 24 UDP + Anteisopentadecanoyllipoteichoic acid (n=24), linked, N-acetyl-D-glucosamine | cytosol | 2.7.8.- | peg.3559 | -
anteisopentadecanoyl-lipoteichoic acid synthesis (n=24), unlinked, D-alanine substituted | 24 ATP + H+ + 24 D-Alanine + Anteisopentadecanoyllipoteichoic acid (n=24), linked, unsubstituted => 24 PPi + 24 AMP + Anteisopentadecanoyllipoteichoic acid (n=24), linked, D-alanine substituted | cytosol | - | peg.3558 | -
anteisopentadecanoyl-UDP-glucosyltransferase (triglucosyl) | UDP-glucose + Diglucosyl-1,2 dianteisopentadecanoylglycerol <=> UDP + Triglucosyl-1,2 dianteisopentadecanoylglycerol | cytosol | - | (MANUAL) or (OPEN) or (PROBLEM) | -
anteisopentadecanoyl-Diacylglycerol kinase | ATP + 1,2-Dianteisopentadecanoyl-sn-glycerol <=> ADP + 1,2-dianteisopentadecanoyl-sn-glycerol 3-phosphate | cytosol | 2.7.1.107 | peg.2534 | -
anteisopentadecanoyl-phosphatidate cytidylyltransferase | CTP + 1,2-dianteisopentadecanoyl-sn-glycerol 3-phosphate <=> PPi + CDP-1,2-dianteisopentadecanoylglycerol | cytosol | 2.7.7.41 | peg.1657 | -
anteisopentadecanoyl-CDPdiacylglycerol-serine O-phosphatidyltransferase | L-Serine + CDP-1,2-dianteisopentadecanoylglycerol => CMP + H+ + Dianteisopentadecanoylphosphatidylserine | cytosol | 2.7.8.8 | peg.228 | -
anteisopentadecanoyl-phosphatidylserine decarboxylase | 2 H+ + Dianteisopentadecanoylphosphatidylserine <=> CO2 + Dianteisopentadecanoylphosphatidylethanolamine | cytosol | 4.1.1.65 | peg.230 | -
anteisopentadecanoyl-CDPdiacylglycerol:sn-glycerol-3-phosphate 3-phosphatidyltransferase | Glycerol-3-phosphate + CDP-1,2-dianteisopentadecanoylglycerol <=> CMP + Dianteisopentadecanoylphosphatidylglycerophosphate | cytosol | 2.7.8.5 | peg.1695 | -
anteisopentadecanoyl-Phosphatidylglycerophosphate phosphohydrolase | H2O + Dianteisopentadecanoylphosphatidylglycerophosphate => Phosphate + H+ + Dianteisopentadecanoylphosphatidylglycerol | cytosol | 3.1.3.27 | (MANUAL) or (OPEN) or (PROBLEM) | -
anteisopentadecanoyl-lysylphosphatidylglycerol synthesis | ATP + L-Lysine + H+ + Dianteisopentadecanoylphosphatidylglycerol => PPi + AMP + Anteisopentadecanoyllysylphophatidylglycerol | cytosol | - | (MANUAL) or (OPEN) or (PROBLEM) | -
palmitoyl-glycerol-3-phosphate O-acyltransferase | Glycerol-3-phosphate + Palmitoyl-CoA => CoA + 1-hexadecanoyl-sn-glycerol 3-phosphate | cytosol | 2.3.1.15 | peg.1591 and peg.1810 | -
palmitoyl-1-acylglycerol-3-phosphate O-acyltransferase | Palmitoyl-CoA + 1-hexadecanoyl-sn-glycerol 3-phosphate => CoA + 1,2-dihexadecanoyl-sn-glycerol 3-phosphate | cytosol | 2.3.1.51 | peg.954 | -
diacylglycerol kinase (n-C16:0) | ATP + 1,2-Diacyl-sn-glycerol dihexadecanoyl <=> ADP + 1,2-dihexadecanoyl-sn-glycerol 3-phosphate | cytosol | 2.7.1.107 | peg.2534 | -
Phosphatidate phosphatase (n-C16:0) | H2O + 1,2-dihexadecanoyl-sn-glycerol 3-phosphate => Phosphate + H+ + 1,2-Diacyl-sn-glycerol dihexadecanoyl | cytosol | 3.1.3.4 | peg.2534 | -
palmitoyl-UDP-glucosyltransferase (monoglucosyl) | UDP-glucose + 1,2-Diacyl-sn-glycerol dihexadecanoyl <=> UDP + Monoglucosyl-1,2 dipalmitoylglycerol | cytosol | - | peg.1337 | -
palmitoyl-UDP-glucosyltransferase (diglucosyl) | UDP-glucose + Monoglucosyl-1,2 dipalmitoylglycerol <=> UDP + Diglucosyl-1,2 dipalmitoylglycerol | cytosol | - | peg.2198 | -
palmitoyl-UDP-glucosyltransferase (triglucosyl) | UDP-glucose + Diglucosyl-1,2 dipalmitoylglycerol <=> UDP + Triglucosyl-1,2 dipalmitoylglycerol | cytosol | - | (MANUAL) or (OPEN) or (PROBLEM) | -
palmitoyl-lipoteichoic acid synthesis (n=24), linked, unsubstituted | 24 CDPglycerol + Diglucosyl-1,2 dipalmitoylglycerol <=> 24 CMP + Palmitoyllipoteichoic acid (n=24), linked, unsubstituted | cytosol | 2.7.8.12 | peg.3579 | -
palmitoyl-lipoteichoic acid synthesis (n=24), unlinked, D-alanine substituted | 24 ATP + 24 D-Alanine + Palmitoyllipoteichoic acid (n=24), linked, unsubstituted => 24 PPi + 24 AMP + Palmitoyllipoteichoic acid (n=24), linked, D-alanine substituted | cytosol | - | peg.3558 | -
palmitoyl-lipoteichoic acid synthesis (n=24), linked, N-acetylglucosamine substituted | 24 UDP-N-acetylglucosamine + Palmitoyllipoteichoic acid (n=24), linked, unsubstituted <=> 24 UDP + Palmitoyllipoteichoic acid (n=24), linked, N-acetyl-D-glucosamine | cytosol | 2.7.8.- | peg.3559 | -
palmitoyl-lipoteichoic acid synthesis (n=24), linked, glucose substituted | 24 UDP-glucose + Palmitoyllipoteichoic acid (n=24), linked, unsubstituted <=> 24 UDP + Palmitoyllipoteichoic acid (n=24), linked, glucose substituted | cytosol | 2.4.1.52 | peg.3580 | -
CDP-diacylglycerol synthetase (n-C16:0) | CTP + 1,2-dihexadecanoyl-sn-glycerol 3-phosphate <=> PPi + CDP-1,2-dihexadecanoylglycerol | cytosol | 2.7.7.41 | peg.1657 | -
Phosphatidylserine syntase (n-C16:0) | L-Serine + CDP-1,2-dihexadecanoylglycerol => CMP + H+ + phosphatidylserine dihexadecanoyl | cytosol | 2.7.8.8 | peg.228 | -
Phosphatidylserine decarboxylase (n-C16:0) | 2 H+ + phosphatidylserine dihexadecanoyl <=> CO2 + phosphatidylethanolamine dihexadecanoyl | cytosol | 4.1.1.65 | peg.230 | -
isotetradecanoyl-glycerol-3-phosphate O-acyltransferase | Glycerol-3-phosphate + fa1coa => CoA + 1-isotetradecanoyl-sn-glycerol 3-phosphate | cytosol | 2.3.1.15 | peg.1591 and peg.1810 | -
isotetradecanoyl-1-acylglycerol-3-phosphate O-acyltransferase | fa1coa + 1-isotetradecanoyl-sn-glycerol 3-phosphate => CoA + 1,2-diisotetradecanoyl-sn-glycerol 3-phosphate | cytosol | 2.3.1.51 | peg.954 | -
isotetradecanoyl-Diacylglycerol kinase | ATP + 1,2-Diisotetradecanoyl-sn-glycerol <=> ADP + 1,2-diisotetradecanoyl-sn-glycerol 3-phosphate | cytosol | 2.7.1.107 | peg.2534 | -
isotetradecanoyl-phosphatidic acid phosphatase | H2O + 1,2-diisotetradecanoyl-sn-glycerol 3-phosphate => Phosphate + H+ + 1,2-Diisotetradecanoyl-sn-glycerol | cytosol | 3.1.3.4 | peg.2534 | -
isotetradecanoyl-UDP-glucosyltransferase (monoglucosyl) | UDP-glucose + 1,2-Diisotetradecanoyl-sn-glycerol <=> UDP + Monoglucosyl-1,2 diisotetradecanoylglycerol | cytosol | - | peg.1337 | -
isotetradecanoyl-UDP-glucosyltransferase (diglucosyl) | UDP-glucose + Monoglucosyl-1,2 diisotetradecanoylglycerol <=> UDP + Diglucosyl-1,2 diisotetradecanoylglycerol | cytosol | - | peg.2198 | -
isotetradecanoyl-lipoteichoic acid synthesis (n=24), linked, unsubstituted | 24 CDPglycerol + Diglucosyl-1,2 diisotetradecanoylglycerol <=> 24 CMP + Isotetradecanoyllipoteichoic acid (n=24), linked, unsubstituted | cytosol | 2.7.8.12 | peg.3579 | -
isotetradecanoyl-lipoteichoic acid synthesis (n=24), linked, N-acetylglucosamine substituted | 24 UDP-N-acetylglucosamine + Isotetradecanoyllipoteichoic acid (n=24), linked, unsubstituted <=> 24 UDP + Isotetradecanoyllipoteichoic acid (n=24), linked, N-acetyl-D-glucosamine | cytosol | 2.7.8.- | peg.3559 | -
isotetradecanoyl-lipoteichoic acid synthesis (n=24), unlinked, D-alanine substituted | 24 ATP + 24 D-Alanine + Isotetradecanoyllipoteichoic acid (n=24), linked, unsubstituted => 24 PPi + 24 AMP + Isotetradecanoyllipoteichoic acid (n=24), linked, D-alanine substituted | cytosol | - | peg.3558 | -
isotetradecanoyl-lipoteichoic acid synthesis (n=24), linked, glucose substituted | 24 UDP-glucose + Isotetradecanoyllipoteichoic acid (n=24), linked, unsubstituted <=> 24 UDP + Isotetradecanoyllipoteichoic acid (n=24), linked, glucose substituted | cytosol | 2.4.1.52 | peg.3580 | -
isotetradecanoyl-UDP-glucosyltransferase (triglucosyl) | UDP-glucose + Diglucosyl-1,2 diisotetradecanoylglycerol <=> UDP + Triglucosyl-1,2 diisotetradecanoylglycerol | cytosol | - | (MANUAL) or (OPEN) or (PROBLEM) | -
isotetradecanoyl-phosphatidate cytidylyltransferase | CTP + 1,2-diisotetradecanoyl-sn-glycerol 3-phosphate <=> PPi + CDP-1,2-diisotetradecanoylglycerol | cytosol | 2.7.7.41 | peg.1657 | -
isotetradecanoyl-CDPdiacylglycerol-serine O-phosphatidyltransferase | L-Serine + CDP-1,2-diisotetradecanoylglycerol => CMP + H+ + Diisotetradecanoylphosphatidylserine | cytosol | 2.7.8.8 | peg.228 | -
isotetradecanoyl-phosphatidylserine decarboxylase | 2 H+ + Diisotetradecanoylphosphatidylserine <=> CO2 + Diisotetradecanoylphosphatidylethanolamine | cytosol | 4.1.1.65 | peg.230 | -
isoheptadecanoyl-glycerol-3-phosphate O-acyltransferase | Glycerol-3-phosphate + fa11coa => CoA + 1-isoheptadecanoyl-sn-glycerol 3-phosphate | cytosol | 2.3.1.15 | peg.1591 and peg.1810 | -
glycerol-3-phosphate dehydrogenase (menaquinone 7) | Glycerol-3-phosphate + Menaquinone 7 => Glycerone-phosphate + mql7 | cytosol | 1.1.99.5 | peg.930 | -
Glycerone phosphate phosphohydrolase (alkaline optimum) | H2O + Glycerone-phosphate => Phosphate + H+ + Glycerone | cytosol | 3.1.3.1 | (peg.574) or (peg.941) | -
isoheptadecanoyl-lysylphosphatidylglycerol synthesis | ATP + L-Lysine + H+ + Diisoheptadecanoylphosphatidylglycerol => PPi + AMP + Isoheptadecanoyllysylphophatidylglycerol | cytosol | - | (MANUAL) or (OPEN) or (PROBLEM) | -
isoheptadecanoyl-CDPdiacylglycerol-serine O-phosphatidyltransferase | L-Serine + CDP-1,2-diisoheptadecanoylglycerol => CMP + H+ + Diisoheptadecanoylphosphatidylserine | cytosol | 2.7.8.8 | peg.228 | -
isoheptadecanoyl-phosphatidylserine decarboxylase | 2 H+ + Diisoheptadecanoylphosphatidylserine <=> CO2 + Diisoheptadecanoylphosphatidylethanolamine | cytosol | 4.1.1.65 | peg.230 | -
15-methyl-hexa-decanoyl-ACP:[acyl-carrier-protein] transferase | CoA + 15-methyl-hexa-decanoyl-ACP <=> fa11coa + ACP | cytosol | 2.3.1.0 | peg.1592 | -
2-methylpropionyl-CoA:[acyl-carrier-protein] transferase | Isobutyryl-CoA + ACP <=> CoA + isobutyryl-ACP | cytosol | 2.3.1.0 | peg.1592 | -
2-methylpropionyl-ACP:malonyl-[acyl-carrier-protein] C-acyltransferase (decarboxylating) | H+ + Malonyl-acyl-carrierprotein- + isobutyryl-ACP => CO2 + ACP + 4-methyl-3-oxo-pentanoyl-ACP | cytosol | 2.3.1.0 | (peg.1134 and peg.1135) or (peg.1017 and peg.1135) | -
3-methylbutanoyl-CoA:[acyl-carrier-protein] transferase | Isovaleryl-CoA + ACP <=> CoA + isovaleryl-ACP | cytosol | 2.3.1.0 | peg.1592 | -
3-methylbutanoyl-ACP:malonyl-[acyl-carrier-protein] C-acyltransferase (decarboxylating) | H+ + Malonyl-acyl-carrierprotein- + isovaleryl-ACP => CO2 + ACP + 5-methyl-3-oxo-hexanoyl-ACP | cytosol | 2.3.1.0 | (peg.1134 and peg.1135) or (peg.1017 and peg.1135) | -
14-methyl-pentadecanoyl-ACP:[acyl-carrier-protein] transferase | CoA + 14-methyl-pentadecanoyl-ACP <=> fa6coa + ACP | cytosol | 2.3.1.0 | peg.1592 | -
12-methyl-tridecanoyl-ACP:[acyl-carrier-protein] transferase | CoA + 12-methyl-tridecanoyl-ACP <=> fa1coa + ACP | cytosol | 2.3.1.0 | peg.1592 | -
13-methyl-tetra-decanoyl-ACP:[acyl-carrier-protein] transferase | CoA + 13-methyl-tetra-decanoyl-ACP <=> fa3coa + ACP | cytosol | 2.3.1.0 | peg.1592 | -
12-methyl-tetra-decanoyl-ACP:[acyl-carrier-protein] transferase | CoA + 12-methyl-tetra-decanoyl-ACP <=> fa4coa + ACP | cytosol | 2.3.1.0 | peg.1592 | -
2-methylbutanoyl-CoA:[acyl-carrier-protein] transferase | 2-Methylbutyryl-CoA + ACP <=> CoA + 2-methylbutyryl-ACP | cytosol | 2.3.1.0 | peg.1592 | -
4-methyl-3-oxo-hexanoyl-ACP:malonyl-[acyl-carrier-protein] C-acyltransferase (decarboxylating) | H+ + Malonyl-acyl-carrierprotein- + 2-methylbutyryl-ACP => CO2 + ACP + 4-methyl-3-oxo-hexanoyl-ACP | cytosol | 2.3.1.0 | (peg.1134 and peg.1135) or (peg.1017 and peg.1135) | -
tetradecanoyl-ACP:[acyl-carrier-protein] transferase | CoA + Myristoyl-ACP <=> Myristoyl-CoA + ACP | cytosol | 2.3.1.1 | peg.1592 | -
14-methyl-hexa-decanoyl-ACP:[acyl-carrier-protein] transferase | CoA + 14-methyl-hexa-decanoyl-ACP <=> fa12coa + ACP | cytosol | 2.3.1.0 | peg.1592 | -
stearyl-ACP:[acyl-carrier-protein] transferase | CoA + Octodecanoyl-ACP <=> strcoa + ACP | cytosol | 2.3.1.3 | peg.1592 | -
stearoyl-1-acylglycerol-3-phosphate O-acyltransferase | strcoa + 1-octadecanoyl-sn-glycerol 3-phosphate => CoA + 1,2-dioctadecanoyl-sn-glycerol 3-phosphate | cytosol | 2.3.1.51 | peg.954 | -
CDP-diacylglycerol synthetase (n-C18:0) | CTP + 1,2-dioctadecanoyl-sn-glycerol 3-phosphate <=> PPi + CDP-1,2-dioctadecanoylglycerol | cytosol | 2.7.7.41 | peg.1657 | -
Phosphatidylserine syntase (n-C18:0) | L-Serine + CDP-1,2-dioctadecanoylglycerol => CMP + H+ + phosphatidylserine dioctadecanoyl | cytosol | 2.7.8.8 | peg.228 | -
Phosphatidylserine decarboxylase (n-C18:0) | 2 H+ + phosphatidylserine dioctadecanoyl <=> CO2 + phosphatidylethanolamine dioctadecanoyl | cytosol | 4.1.1.65 | peg.230 | -
diacylglycerol kinase (n-C18:0) | ATP + 1,2-Diacyl-sn-glycerol dioctadecanoyl <=> ADP + 1,2-dioctadecanoyl-sn-glycerol 3-phosphate | cytosol | 2.7.1.107 | peg.2534 | -
Phosphatidate phosphatase (n-C18:0) | H2O + 1,2-dioctadecanoyl-sn-glycerol 3-phosphate => Phosphate + H+ + 1,2-Diacyl-sn-glycerol dioctadecanoyl | cytosol | 3.1.3.4 | peg.2534 | -
stearoyl-UDP-glucosyltransferase (monoglucosyl) | UDP-glucose + 1,2-Diacyl-sn-glycerol dioctadecanoyl <=> UDP + Monoglucosyl-1,2 distearoylglycerol | cytosol | - | peg.1337 | -
stearoyl-UDP-glucosyltransferase (diglucosyl) | UDP-glucose + Monoglucosyl-1,2 distearoylglycerol <=> UDP + Diglucosyl-1,2 distearoylglycerol | cytosol | - | peg.2198 | -
stearoyl-lipoteichoic acid synthesis (n=24), linked, unsubstituted | 24 CDPglycerol + Diglucosyl-1,2 distearoylglycerol <=> 24 CMP + Stearoyllipoteichoic acid (n=24), linked, unsubstituted | cytosol | 2.7.8.12 | peg.3579 | -
stearoyl-lipoteichoic acid synthesis (n=24), unlinked, D-alanine substituted | 24 ATP + 24 D-Alanine + Stearoyllipoteichoic acid (n=24), linked, unsubstituted => 24 PPi + 24 AMP + Stearoyllipoteichoic acid (n=24), linked, D-alanine substituted | cytosol | - | peg.3558 | -
stearoyl-lipoteichoic acid synthesis (n=24), linked, glucose substituted | 24 UDP-glucose + Stearoyllipoteichoic acid (n=24), linked, unsubstituted <=> 24 UDP + Stearoyllipoteichoic acid (n=24), linked, glucose substituted | cytosol | 2.4.1.52 | peg.3580 | -
stearoyl-lipoteichoic acid synthesis (n=24), linked, N-acetylglucosamine substituted | 24 UDP-N-acetylglucosamine + Stearoyllipoteichoic acid (n=24), linked, unsubstituted <=> 24 UDP + Stearoyllipoteichoic acid (n=24), linked, N-acetyl-D-glucosamine | cytosol | 2.7.8.- | peg.3559 | -
stearoyl-UDP-glucosyltransferase (triglucosyl) | UDP-glucose + Diglucosyl-1,2 distearoylglycerol <=> UDP + Triglucosyl-1,2 distearoylglycerol | cytosol | - | (MANUAL) or (OPEN) or (PROBLEM) | -
4-methyl-3-oxo-hexanoyl-ACP:NADP+ oxidoreductase | NADPH + H+ + 4-methyl-3-oxo-hexanoyl-ACP <=> NADP + 4-methyl-3-hydroxy-hexanoyl-ACP | cytosol | 1.1.1.0 | peg.1593 | -
4-methyl-3-hydroxy-hexanoyl-ACP hydro-lyase | 4-methyl-3-hydroxy-hexanoyl-ACP <=> H2O + 4-methyl-trans-hex-2-enoyl-ACP | cytosol | 4.2.1.0 | peg.3644 | -
4-methyl-trans-hex-2-enoyl-ACP:NADP+ oxidoreductase (A-specific) | NADPH + H+ + 4-methyl-trans-hex-2-enoyl-ACP => NADP + 4-methyl-hexanoyl-ACP | cytosol | 1.3.1.0 | peg.864 | -
4-methyl-hexanoyl-ACP:malonyl-[acyl-carrier-protein] C-acyltransferase (decarboxylating) | H+ + Malonyl-acyl-carrierprotein- + 4-methyl-hexanoyl-ACP => CO2 + ACP + 6-methyl-3-oxo-octanoyl-ACP | cytosol | 2.3.1.0 | (peg.1134 and peg.1135) or (peg.1017 and peg.1135) | -
6-methyl-3-oxo-octanoyl-ACP:NADP+ oxidoreductase | NADPH + H+ + 6-methyl-3-oxo-octanoyl-ACP <=> NADP + 6-methyl-3-hydroxy-octanoyl-ACP | cytosol | 1.1.1.0 | peg.1593 | -
6-methyl-3-hydroxy-octanoyl-ACP hydro-lyase | 6-methyl-3-hydroxy-octanoyl-ACP <=> H2O + 6-methyl-trans-oct-2-enoyl-ACP | cytosol | 4.2.1.0 | peg.3644 | -
6-methyl-trans-oct-2-enoyl-ACP:NAD+ oxidoreductase (A-specific) | NADH + H+ + 6-methyl-trans-oct-2-enoyl-ACP => NAD + 6-methyl-octanoyl-ACP | cytosol | 1.3.1.0 | (peg.1173) or (peg.2682) | -
6-methyl-octanoyl-ACP:malonyl-[acyl-carrier-protein] C-acyltransferase (decarboxylating) | H+ + Malonyl-acyl-carrierprotein- + 6-methyl-octanoyl-ACP => CO2 + ACP + 8-methyl-3-oxo-decanoyl-ACP | cytosol | 2.3.1.0 | (peg.1134 and peg.1135) or (peg.1017 and peg.1135) | -
8-methyl-3-oxo-decanoyl-ACP:NADP+ oxidoreductase | NADPH + H+ + 8-methyl-3-oxo-decanoyl-ACP <=> NADP + 8-methyl-3-hydroxy-decanoyl-ACP | cytosol | 1.1.1.0 | peg.1593 | -
8-methyl-3-hydroxy-decanoyl-ACP hydro-lyase | 8-methyl-3-hydroxy-decanoyl-ACP <=> H2O + 8-methyl-trans-dec-2-enoyl-ACP | cytosol | 4.2.1.0 | peg.3644 | -
8-methyl-trans-dec-2-enoyl-ACP:NADP+ oxidoreductase (A-specific) | NADPH + H+ + 8-methyl-trans-dec-2-enoyl-ACP => NADP + 8-methyl-decanoyl-ACP | cytosol | 1.3.1.0 | peg.864 | -
8-methyl-decanoyl-ACP:malonyl-[acyl-carrier-protein] C-acyltransferase (decarboxylating) | H+ + Malonyl-acyl-carrierprotein- + 8-methyl-decanoyl-ACP => CO2 + ACP + 10-methyl-3-oxo-dodecanoyl-ACP | cytosol | 2.3.1.0 | (peg.1134 and peg.1135) or (peg.1017 and peg.1135) | -
10-methyl-3-oxo-dodecanoyl-ACP:NADP+ oxidoreductase | NADPH + H+ + 10-methyl-3-oxo-dodecanoyl-ACP <=> NADP + 10-methyl-3-hydroxy-dodecanoyl-ACP | cytosol | 1.1.1.0 | peg.1593 | -
10-methyl-3-hydroxy-dodecanoyl-ACP hydro-lyase | 10-methyl-3-hydroxy-dodecanoyl-ACP <=> H2O + 10-methyl-trans-dodec-2-enoyl-ACP | cytosol | 4.2.1.0 | peg.3644 | -
10-methyl-trans-dodec-2-enoyl-ACP:NADP+ oxidoreductase (A-specific) | NADPH + H+ + 10-methyl-trans-dodec-2-enoyl-ACP => NADP + 10-methyl-dodecanoyl-ACP | cytosol | 1.3.1.0 | peg.864 | -
10-methyl-dodecanoyl-ACP:malonyl-[acyl-carrier-protein] C-acyltransferase (decarboxylating) | H+ + Malonyl-acyl-carrierprotein- + 10-methyl-dodecanoyl-ACP => CO2 + ACP + 12-methyl-3-oxo-tetra-decanoyl-ACP | cytosol | 2.3.1.0 | (peg.1134 and peg.1135) or (peg.1017 and peg.1135) | -
12-methyl-3-oxo-tetra-decanoyl-ACP:NADP+ oxidoreductase | NADPH + H+ + 12-methyl-3-oxo-tetra-decanoyl-ACP <=> NADP + 12-methyl-3-hydroxy-tetra-decanoyl-ACP | cytosol | 1.1.1.0 | peg.1593 | -
12-methyl-3-hydroxy-tetra-decanoyl-ACP hydro-lyase | 12-methyl-3-hydroxy-tetra-decanoyl-ACP <=> H2O + 12-methyl-trans-tetra-dec-2-enoyl-ACP | cytosol | 4.2.1.0 | peg.3644 | -
12-methyl-trans-tetra-dec-2-enoyl-ACP:NADP+ oxidoreductase (A-specific) | NADPH + H+ + 12-methyl-trans-tetra-dec-2-enoyl-ACP => NADP + 12-methyl-tetra-decanoyl-ACP | cytosol | 1.3.1.0 | peg.864 | -
12-methyl-tetra-decanoyl-ACP:malonyl-[acyl-carrier-protein] C-acyltransferase (decarboxylating) | H+ + Malonyl-acyl-carrierprotein- + 12-methyl-tetra-decanoyl-ACP => CO2 + ACP + 14-methyl-3-oxo-hexa-decanoyl-ACP | cytosol | 2.3.1.0 | (peg.1134 and peg.1135) or (peg.1017 and peg.1135) | -
14-methyl-3-oxo-hexa-decanoyl-ACP:NADP+ oxidoreductase | NADPH + H+ + 14-methyl-3-oxo-hexa-decanoyl-ACP <=> NADP + 14-methyl-3-hydroxy-hexa-decanoyl-ACP | cytosol | 1.1.1.0 | peg.1593 | -
14-methyl-3-hydroxy-hexa-decanoyl-ACP hydro-lyase | 14-methyl-3-hydroxy-hexa-decanoyl-ACP <=> H2O + 14-methyl-trans-hexa-dec-2-enoyl-ACP | cytosol | 4.2.1.0 | peg.3644 | -
14-methyl-trans-hexa-dec-2-enoyl-ACP:NAD+ oxidoreductase (A-specific) | NADH + H+ + 14-methyl-trans-hexa-dec-2-enoyl-ACP => NAD + 14-methyl-hexa-decanoyl-ACP | cytosol | 1.3.1.0 | (peg.1173) or (peg.2682) | -
14-methyl-trans-hexa-dec-2-enoyl-ACP:NADP+ oxidoreductase (A-specific) | NADPH + H+ + 14-methyl-trans-hexa-dec-2-enoyl-ACP => NADP + 14-methyl-hexa-decanoyl-ACP | cytosol | 1.3.1.0 | peg.864 | -
12-methyl-trans-tetra-dec-2-enoyl-ACP:NAD+ oxidoreductase (A-specific) | NADH + H+ + 12-methyl-trans-tetra-dec-2-enoyl-ACP => NAD + 12-methyl-tetra-decanoyl-ACP | cytosol | 1.3.1.0 | (peg.1173) or (peg.2682) | -
10-methyl-trans-dodec-2-enoyl-ACP:NAD+ oxidoreductase (A-specific) | NADH + H+ + 10-methyl-trans-dodec-2-enoyl-ACP => NAD + 10-methyl-dodecanoyl-ACP | cytosol | 1.3.1.0 | (peg.1173) or (peg.2682) | -
8-methyl-trans-dec-2-enoyl-ACP:NAD+ oxidoreductase (A-specific) | NADH + H+ + 8-methyl-trans-dec-2-enoyl-ACP => NAD + 8-methyl-decanoyl-ACP | cytosol | 1.3.1.0 | (peg.1173) or (peg.2682) | -
6-methyl-trans-oct-2-enoyl-ACP:NADP+ oxidoreductase (A-specific) | NADPH + H+ + 6-methyl-trans-oct-2-enoyl-ACP => NADP + 6-methyl-octanoyl-ACP | cytosol | 1.3.1.0 | peg.864 | -
4-methyl-trans-hex-2-enoyl-ACP:NAD+ oxidoreductase (A-specific) | NADH + H+ + 4-methyl-trans-hex-2-enoyl-ACP => NAD + 4-methyl-hexanoyl-ACP | cytosol | 1.3.1.0 | (peg.1173) or (peg.2682) | -
5-methyl-3-oxo-hexanoyl-ACP:NADP+ oxidoreductase | NADPH + H+ + 5-methyl-3-oxo-hexanoyl-ACP <=> NADP + 5-methyl-3-hydroxy-hexanoyl-ACP | cytosol | 1.1.1.0 | peg.1593 | -
5-methyl-3-hydroxy-hexanoyl-ACP hydro-lyase | 5-methyl-3-hydroxy-hexanoyl-ACP <=> H2O + 5-methyl-trans-hex-2-enoyl-ACP | cytosol | 4.2.1.0 | peg.3644 | -
5-methyl-trans-hex-2-enoyl-ACP:NADP+ oxidoreductase (A-specific) | NADPH + H+ + 5-methyl-trans-hex-2-enoyl-ACP => NADP + 5-methyl-hexanoyl-ACP | cytosol | 1.3.1.0 | peg.864 | -
5-methyl-hexanoyl-ACP:malonyl-[acyl-carrier-protein] C-acyltransferase (decarboxylating) | H+ + Malonyl-acyl-carrierprotein- + 5-methyl-hexanoyl-ACP => CO2 + ACP + 7-methyl-3-oxo-octanoyl-ACP | cytosol | 2.3.1.0 | (peg.1134 and peg.1135) or (peg.1017 and peg.1135) | -
7-methyl-3-oxo-octanoyl-ACP:NADP+ oxidoreductase | NADPH + H+ + 7-methyl-3-oxo-octanoyl-ACP <=> NADP + 7-methyl-3-hydroxy-octanoyl-ACP | cytosol | 1.1.1.0 | peg.1593 | -
7-methyl-3-hydroxy-octanoyl-ACP hydro-lyase | 7-methyl-3-hydroxy-octanoyl-ACP <=> H2O + 7-methyl-trans-oct-2-enoyl-ACP | cytosol | 4.2.1.0 | peg.3644 | -
7-methyl-trans-oct-2-enoyl-ACP:NADP+ oxidoreductase (A-specific) | NADPH + H+ + 7-methyl-trans-oct-2-enoyl-ACP => NADP + 7-methyl-octanoyl-ACP | cytosol | 1.3.1.0 | peg.864 | -
7-methyl-octanoyl-ACP:malonyl-[acyl-carrier-protein] C-acyltransferase (decarboxylating) | H+ + Malonyl-acyl-carrierprotein- + 7-methyl-octanoyl-ACP => CO2 + ACP + 9-methyl-3-oxo-decanoyl-ACP | cytosol | 2.3.1.0 | (peg.1134 and peg.1135) or (peg.1017 and peg.1135) | -
9-methyl-3-oxo-decanoyl-ACP:NADP+ oxidoreductase | NADPH + H+ + 9-methyl-3-oxo-decanoyl-ACP <=> NADP + 9-methyl-3-hydroxy-decanoyl-ACP | cytosol | 1.1.1.0 | peg.1593 | -
9-methyl-3-hydroxy-decanoyl-ACP hydro-lyase | 9-methyl-3-hydroxy-decanoyl-ACP <=> H2O + 9-methyl-trans-dec-2-enoyl-ACP | cytosol | 4.2.1.0 | peg.3644 | -
9-methyl-trans-dec-2-enoyl-ACP:NAD+ oxidoreductase (A-specific) | NADH + H+ + 9-methyl-trans-dec-2-enoyl-ACP => NAD + 9-methyl-decanoyl-ACP | cytosol | 1.3.1.0 | (peg.1173) or (peg.2682) | -
9-methyl-decanoyl-ACP:malonyl-[acyl-carrier-protein] C-acyltransferase (decarboxylating) | H+ + Malonyl-acyl-carrierprotein- + 9-methyl-decanoyl-ACP => CO2 + ACP + 11-methyl-3-oxo-dodecanoyl-ACP | cytosol | 2.3.1.0 | (peg.1134 and peg.1135) or (peg.1017 and peg.1135) | -
11-methyl-3-oxo-dodecanoyl-ACP:NADP+ oxidoreductase | NADPH + H+ + 11-methyl-3-oxo-dodecanoyl-ACP <=> NADP + 11-methyl-3-hydroxy-dodecanoyl-ACP | cytosol | 1.1.1.0 | peg.1593 | -
11-methyl-3-hydroxy-dodecanoyl-ACP hydro-lyase | 11-methyl-3-hydroxy-dodecanoyl-ACP <=> H2O + 11-methyl-trans-dodec-2-enoyl-ACP | cytosol | 4.2.1.0 | peg.3644 | -
11-methyl-trans-dodec-2-enoyl-ACP:NAD+ oxidoreductase (A-specific) | NADH + H+ + 11-methyl-trans-dodec-2-enoyl-ACP => NAD + 11-methyl-dodecanoyl-ACP | cytosol | 1.3.1.0 | (peg.1173) or (peg.2682) | -
11-methyl-dodecanoyl-ACP:malonyl-[acyl-carrier-protein] C-acyltransferase (decarboxylating) | H+ + Malonyl-acyl-carrierprotein- + 11-methyl-dodecanoyl-ACP => CO2 + ACP + 13-methyl-3-oxo-tetra-decanoyl-ACP | cytosol | 2.3.1.0 | (peg.1134 and peg.1135) or (peg.1017 and peg.1135) | -
13-methyl-3-oxo-tetra-decanoyl-ACP:NADP+ oxidoreductase | NADPH + H+ + 13-methyl-3-oxo-tetra-decanoyl-ACP <=> NADP + 13-methyl-3-hydroxy-tetra-decanoyl-ACP | cytosol | 1.1.1.0 | peg.1593 | -
13-methyl-3-hydroxy-tetra-decanoyl-ACP hydro-lyase | 13-methyl-3-hydroxy-tetra-decanoyl-ACP <=> H2O + 13-methyl-trans-tetra-dec-2-enoyl-ACP | cytosol | 4.2.1.0 | peg.3644 | -
13-methyl-trans-tetra-dec-2-enoyl-ACP:NAD+ oxidoreductase (A-specific) | NADH + H+ + 13-methyl-trans-tetra-dec-2-enoyl-ACP => NAD + 13-methyl-tetra-decanoyl-ACP | cytosol | 1.3.1.0 | (peg.1173) or (peg.2682) | -
13-methyl-tetra-decanoyl-ACP:malonyl-[acyl-carrier-protein] C-acyltransferase (decarboxylating) | H+ + Malonyl-acyl-carrierprotein- + 13-methyl-tetra-decanoyl-ACP => CO2 + ACP + 15-methyl-3-oxo-hexa-decanoyl-ACP | cytosol | 2.3.1.0 | (peg.1134 and peg.1135) or (peg.1017 and peg.1135) | -
15-methyl-3-oxo-hexa-decanoyl-ACP:NADP+ oxidoreductase | NADPH + H+ + 15-methyl-3-oxo-hexa-decanoyl-ACP <=> NADP + 15-methyl-3-hydroxy-hexa-decanoyl-ACP | cytosol | 1.1.1.0 | peg.1593 | -
15-methyl-3-hydroxy-hexa-decanoyl-ACP hydro-lyase | 15-methyl-3-hydroxy-hexa-decanoyl-ACP <=> H2O + 15-methyl-trans-hexa-dec-2-enoyl-ACP | cytosol | 4.2.1.0 | peg.3644 | -
15-methyl-trans-hexa-dec-2-enoyl-ACP:NAD+ oxidoreductase (A-specific) | NADH + H+ + 15-methyl-trans-hexa-dec-2-enoyl-ACP => NAD + 15-methyl-hexa-decanoyl-ACP | cytosol | 1.3.1.0 | (peg.1173) or (peg.2682) | -
15-methyl-trans-hexa-dec-2-enoyl-ACP:NADP+ oxidoreductase (A-specific) | NADPH + H+ + 15-methyl-trans-hexa-dec-2-enoyl-ACP => NADP + 15-methyl-hexa-decanoyl-ACP | cytosol | 1.3.1.0 | peg.864 | -
13-methyl-trans-tetra-dec-2-enoyl-ACP:NADP+ oxidoreductase (A-specific) | NADPH + H+ + 13-methyl-trans-tetra-dec-2-enoyl-ACP => NADP + 13-methyl-tetra-decanoyl-ACP | cytosol | 1.3.1.0 | peg.864 | -
11-methyl-trans-dodec-2-enoyl-ACP:NADP+ oxidoreductase (A-specific) | NADPH + H+ + 11-methyl-trans-dodec-2-enoyl-ACP => NADP + 11-methyl-dodecanoyl-ACP | cytosol | 1.3.1.0 | peg.864 | -
9-methyl-trans-dec-2-enoyl-ACP:NADP+ oxidoreductase (A-specific) | NADPH + H+ + 9-methyl-trans-dec-2-enoyl-ACP => NADP + 9-methyl-decanoyl-ACP | cytosol | 1.3.1.0 | peg.864 | -
7-methyl-trans-oct-2-enoyl-ACP:NAD+ oxidoreductase (A-specific) | NADH + H+ + 7-methyl-trans-oct-2-enoyl-ACP => NAD + 7-methyl-octanoyl-ACP | cytosol | 1.3.1.0 | (peg.1173) or (peg.2682) | -
5-methyl-trans-hex-2-enoyl-ACP:NAD+ oxidoreductase (A-specific) | NADH + H+ + 5-methyl-trans-hex-2-enoyl-ACP => NAD + 5-methyl-hexanoyl-ACP | cytosol | 1.3.1.0 | (peg.1173) or (peg.2682) | -
4-methyl-3-oxo-pentanoyl-ACP:NADP+ oxidoreductase | NADPH + H+ + 4-methyl-3-oxo-pentanoyl-ACP <=> NADP + 4-methyl-3-hydroxy-pentanoyl-ACP | cytosol | 1.1.1.0 | peg.1593 | -
4-methyl-3-hydroxy-pentanoyl-ACP hydro-lyase | 4-methyl-3-hydroxy-pentanoyl-ACP <=> H2O + 4-methyl-trans-pent-2-enoyl-ACP | cytosol | 4.2.1.0 | peg.3644 | -
4-methyl-trans-pent-2-enoyl-ACP:NADP+ oxidoreductase (A-specific) | NADPH + H+ + 4-methyl-trans-pent-2-enoyl-ACP => NADP + 4-methyl-pentanoyl-ACP | cytosol | 1.3.1.0 | peg.864 | -
4-methyl-pentanoyl-ACP:malonyl-[acyl-carrier-protein] C-acyltransferase (decarboxylating) | H+ + Malonyl-acyl-carrierprotein- + 4-methyl-pentanoyl-ACP => CO2 + ACP + 6-methyl-3-oxo-heptanoyl-ACP | cytosol | 2.3.1.0 | (peg.1134 and peg.1135) or (peg.1017 and peg.1135) | -
6-methyl-3-oxo-heptanoyl-ACP:NADP+ oxidoreductase | NADPH + H+ + 6-methyl-3-oxo-heptanoyl-ACP <=> NADP + 6-methyl-3-hydroxy-heptanoyl-ACP | cytosol | 1.1.1.0 | peg.1593 | -
6-methyl-3-hydroxy-heptanoyl-ACP hydro-lyase | 6-methyl-3-hydroxy-heptanoyl-ACP <=> H2O + 6-methyl-trans-hept-2-enoyl-ACP | cytosol | 4.2.1.0 | peg.3644 | -
6-methyl-trans-hept-2-enoyl-ACP:NAD+ oxidoreductase (A-specific) | NADH + H+ + 6-methyl-trans-hept-2-enoyl-ACP => NAD + 6-methyl-heptanoyl-ACP | cytosol | 1.3.1.0 | (peg.1173) or (peg.2682) | -
6-methyl-heptanoyl-ACP:malonyl-[acyl-carrier-protein] C-acyltransferase (decarboxylating) | H+ + Malonyl-acyl-carrierprotein- + 6-methyl-heptanoyl-ACP => CO2 + ACP + 8-methyl-3-oxo-nonanoyl-ACP | cytosol | 2.3.1.0 | (peg.1134 and peg.1135) or (peg.1017 and peg.1135) | -
8-methyl-3-oxo-nonanoyl-ACP:NADP+ oxidoreductase | NADPH + H+ + 8-methyl-3-oxo-nonanoyl-ACP <=> NADP + 8-methyl-3-hydroxy-nonanoyl-ACP | cytosol | 1.1.1.0 | peg.1593 | -
8-methyl-3-hydroxy-nonanoyl-ACP hydro-lyase | 8-methyl-3-hydroxy-nonanoyl-ACP <=> H2O + 8-methyl-trans-non-2-enoyl-ACP | cytosol | 4.2.1.0 | peg.3644 | -
8-methyl-trans-non-2-enoyl-ACP:NAD+ oxidoreductase (A-specific) | NADH + H+ + 8-methyl-trans-non-2-enoyl-ACP => NAD + 8-methyl-nonanoyl-ACP | cytosol | 1.3.1.0 | (peg.1173) or (peg.2682) | -
8-methyl-nonanoyl-ACP:malonyl-[acyl-carrier-protein] C-acyltransferase (decarboxylating) | H+ + Malonyl-acyl-carrierprotein- + 8-methyl-nonanoyl-ACP => CO2 + ACP + 10-methyl-3-oxo-undecanoyl-ACP | cytosol | 2.3.1.0 | (peg.1134 and peg.1135) or (peg.1017 and peg.1135) | -
10-methyl-3-oxo-undecanoyl-ACP:NADP+ oxidoreductase | NADPH + H+ + 10-methyl-3-oxo-undecanoyl-ACP <=> NADP + 10-methyl-3-hydroxy-undecanoyl-ACP | cytosol | 1.1.1.0 | peg.1593 | -
10-methyl-3-hydroxy-undecanoyl-ACP hydro-lyase | 10-methyl-3-hydroxy-undecanoyl-ACP <=> H2O + 10-methyl-trans-undec-2-enoyl-ACP | cytosol | 4.2.1.0 | peg.3644 | -
10-methyl-trans-undec-2-enoyl-ACP:NAD+ oxidoreductase (A-specific) | NADH + H+ + 10-methyl-trans-undec-2-enoyl-ACP => NAD + 10-methyl-undecanoyl-ACP | cytosol | 1.3.1.0 | (peg.1173) or (peg.2682) | -